SRR9205623.asm1 (Gibbons-Lab/2021_microbiome_course_data): Folate Metabolism
Organism: an organism or community that the file does not name
16 reactions and 15 genes.
The model file names no subsystems; reactions are grouped by the subsystem or pathway that their identifiers have in BiGG, VMH, KEGG or MetaCyc, so a group may be only a fragment of its pathway.

reaction | equation | compartment | EC | gene rule | PMID
Alkaline phosphatase  Dihydroneopterin | 2-Amino-4-hydroxy-6-(erythro-1,2,3-trihydroxypropyl)dihydropteridine triphosphate + 3 H2O -> Dihydroneopterin + 2 H+ + 3 Phosphate | cytosol | 3.1.3.1 | k141_30_4 or k141_63_4 | -
Folate reductase | Folate + NADPH + H+ -> 7,8-Dihydrofolate + NADP+ | cytosol | 1.5.1.3 | k141_25_90 | -
Formimidoyltransferase cyclodeaminase reversible | 5-Formiminotetrahydrofolate + 2 H+ -> 5,10-Methenyltetrahydrofolate + Ammonium | cytosol | 4.3.1.4 | k141_31_13 | -
Methenyltetrahydrofolate cyclohydrolase | H2O + 5,10-Methenyltetrahydrofolate <-> 10-Formyltetrahydrofolate + H+ | cytosol | 1.5.1.15, 3.5.4.9 | k141_14_13 | -
Methenyltetrahydrofolate cyclohydrolase | H2O + 5,10-Methenyltetrahydrofolate -> 10-Formyltetrahydrofolate + H+ | cytosol | 1.5.1.15, 3.5.4.9 | k141_14_13 | -
Methylenetetrahydrofolate dehydrogenase (NADP) | 5,10-Methylenetetrahydrofolate + NADP+ <-> 5,10-Methenyltetrahydrofolate + NADPH | cytosol | 1.5.1.5 | k141_14_13 | -
Tetrahydrofolate aminomethyltransferase | H2O + 5,10-Methenyltetrahydrofolate -> 5-Formyltetrahydrofolate + H+ | cytosol | 2.1.2.10 | k141_31_58 | -
Aminomethyltransferase | 5-Formyltetrahydrofolate + H+ -> H2O + 5,10-Methenyltetrahydrofolate | cytosol | 2.1.2.10 | k141_25_15 | -
5-Formyltetrahydrofolate | 5-Formyltetrahydrofolate + L-Glutamate -> N-Formyl-L-glutamate + 5,6,7,8-Tetrahydrofolate | cytosol | 2.1.2.5 | k141_31_13 | -
Formate-tetrahydrofolate ligase | ATP + Formate + 5,6,7,8-Tetrahydrofolate -> 10-Formyltetrahydrofolate + ADP + Phosphate | cytosol | 6.3.4.3 | k141_14_13 | -
Glycine Cleavage System | Glycine + NAD+ + 5,6,7,8-Tetrahydrofolate -> CO2 + 5,10-Methylenetetrahydrofolate + NADH + Ammonium | cytosol | 1.4.4.2, 1.8.1.4, 2.1.2.10 | k141_56_63 or (k141_25_15 and k141_46_171 and k141_56_124) or (k141_25_15 and k141_46_171 and k141_56_124 and k141_56_63) | -
Methylenetetrahydrofolate dehydrogenase  NAD | 5,10-Methylenetetrahydrofolate + NAD+ -> 5,10-Methenyltetrahydrofolate + NADH | cytosol | 1.5.1.15 | k141_14_13 | -
5 10 methylenetetrahydrofolatereductase  NADPH | 2 H+ + 5,10-Methylenetetrahydrofolate + NADPH -> 5-Methyltetrahydrofolate + NADP+ | cytosol | 1.5.1.20 | k141_66_46 or k141_66_47 | -
Glycolaldehyde dehydrogenase | Glycolaldehyde + H2O + NAD+ -> Glycolate + 2 H+ + NADH | cytosol | 1.2.1.21 | - | -
2-amino-4-hydroxy-6-hydroxymethyldihydropteridine diphosphokinase | 2 Amino 4 hydroxy 6 hydroxymethyl 7 8 dihydropteridine + ATP -> 2 Amino 4 hydroxy 6 hydroxymethyl 7 8 dihydropteridine diphosphate + AMP + H+ | cytosol | - | k141_26_110 or k141_26_38 | -
Dihydropteroate synthase | 2 Amino 4 hydroxy 6 hydroxymethyl 7 8 dihydropteridine diphosphate + 4-Aminobenzoate -> Dihydropteroate + Diphosphate | cytosol | 2.5.1.15 | k141_35_204 | -

Genes: k141_30_4, k141_63_4, k141_35_204, k141_25_90, k141_25_15, k141_31_13, k141_14_13, k141_56_63, k141_46_171, k141_56_124, k141_26_110, k141_26_38, k141_66_46, k141_66_47, k141_31_58